One subsystem of AGORA2 Staphylococcus aureus M0340, a genome-scale metabolic model of Staphylococcus aureus M0340, version 2.01: 11 reactions and 11 genes.

1. adenylsuccinate lyase, EC 4.3.2.2
   N6-(1,2-Dicarboxyethyl)-AMP ⇌ AMP + Fumarate  (cytosol)
   Genes: SYQ_RS17455

2. adenylosuccinate lyase, EC 4.3.2.2
   (S)-2-[5-Amino-1-(5-phospho-D-ribosyl)imidazole-4-carboxamido]succinate ⇌ 5-Amino-1-(5-Phospho-D-ribosyl)imidazole-4-carboxamide + Fumarate  (cytosol)
   Genes: SYQ_RS17455

3. Phosphoribosylaminoimidazolecarboxamide Formyltransferase, EC 2.1.2.3
   10-Formyltetrahydrofolate + 5-Amino-1-(5-Phospho-D-ribosyl)imidazole-4-carboxamide ⇌ 5-Formamido-1-(5-phospho-D-ribosyl)imidazole-4-carboxamide + 5,6,7,8-Tetrahydrofolate  (cytosol)
   Genes: 1157024.3.1678_12.peg

4. IMP Cyclohydrolase, EC 2.1.2.3, 3.5.4.10
   H2O + IMP ⇌ 5-Formamido-1-(5-phospho-D-ribosyl)imidazole-4-carboxamide  (cytosol)
   Genes: 1157024.3.1678_12.peg

5. Glutamine Phosphoribosyldiphosphate Amidotransferase, EC 2.4.2.14
   L-glutamine + H2O + 5-Phospho-alpha-D-ribose 1-diphosphate → L-glutamate + Diphosphate + 5-Phospho-beta-D-ribosylamine  (cytosol)
   Genes: 1157024.3.1675.peg

6. phosphoribosylglycinamide synthetase, EC 6.3.4.13
   ATP + Glycine + 5-Phospho-beta-D-ribosylamine → ADP + N1-(5-Phospho-D-ribosyl)glycinamide + H+ + phosphate  (cytosol)
   Genes: 1157024.3.1679.peg

7. phosphoribosylglycinamide formyltransferase, irreversible, EC 2.1.2.2
   10-Formyltetrahydrofolate + N1-(5-Phospho-D-ribosyl)glycinamide → N2-Formyl-N1-(5-phospho-D-ribosyl)glycinamide + H+ + 5,6,7,8-Tetrahydrofolate  (cytosol)
   Genes: 1157024.3.1677_3.peg

8. Phosphoribosylformylglycinamidine Synthase, EC 6.3.5.3
   ATP + N2-Formyl-N1-(5-phospho-D-ribosyl)glycinamide + L-glutamine + H2O → ADP + 2-(Formamido)-N1-(5-phospho-D-ribosyl)acetamidine + L-glutamate + H+ + phosphate  (cytosol)
   Genes: 1157024.3.1672_7.peg or 1157024.3.1673_6.peg or 1157024.3.1674_5.peg

9. phosphoribosylaminoimidazole synthase, EC 6.3.3.1
   ATP + 2-(Formamido)-N1-(5-phospho-D-ribosyl)acetamidine → ADP + 5-amino-1-(5-phospho-D-ribosyl)imidazole + 2 H+ + phosphate  (cytosol)
   Genes: 1157024.3.1676_8.peg

10. Phosphoribosylaminoimidazole carboxylase, EC 4.1.1.21
   5-amino-1-(5-phospho-D-ribosyl)imidazole + ATP + Bicarbonate → 5-amino-1-(5-phospho-D-ribosyl)imidazole-4-carboxylate + ADP + H+ + phosphate  (cytosol)
   Genes: 1157024.3.1670_9.peg

11. phosphoribosylaminoimidazolesuccinocarboxamide synthase, EC 6.3.2.6
   5-amino-1-(5-phospho-D-ribosyl)imidazole-4-carboxylate + L-aspartate + ATP → (S)-2-[5-Amino-1-(5-phospho-D-ribosyl)imidazole-4-carboxamido]succinate + ADP + H+ + phosphate  (cytosol)
   Genes: 1157024.3.1671_10.peg

Subsystem: Purine synthesis